GCA_014131695.1 (dienerlab/2026_strain_course): L-methionine biosynthesis I
Organism: an organism or community that the file does not name
20 reactions and 11 genes.

1. Succinyl-CoA:L-homoserine O-succinyltransferase (rxn01304_c0), EC 2.3.1.46
   L-Homoserine + Succinyl-CoA -> CoA + O-Succinyl-L-homoserine  (cytosol)
   Genes: CP036346_1_1076

2. O-Succinyl-L-homoserine succinate-lyase (adding cysteine) (rxn01816_c0), EC 2.5.1.48
   H+ + Cystathionine + Succinate <-> L-Cysteine + O-Succinyl-L-homoserine  (cytosol)
   Genes: CP036346_1_1098 or CP036346_1_2921 or CP036346_1_511 or CP036346_1_639

3. L-Cysteine hydrogen-sulfide-lyase (deaminating; pyruvate-forming) (rxn00566_c0), EC 4.4.1.13
   H2O + L-Cysteine -> H+ + Pyruvate + NH3 + H2S  (cytosol)
   Genes: CP036346_1_1098 or CP036346_1_1656 or CP036346_1_1746 or CP036346_1_2921 or CP036346_1_338 or CP036346_1_511 or CP036346_1_512 or CP036346_1_557 or CP036346_1_639

4. L-Cystine L-Cysteine-lyase (deaminating) (rxn01735_c0), EC 4.4.1.13
   H2O + L-Cystine <-> Pyruvate + NH3 + Thiocysteine  (cytosol)
   Genes: CP036346_1_1098 or CP036346_1_1656 or CP036346_1_1746 or CP036346_1_2921 or CP036346_1_338 or CP036346_1_511 or CP036346_1_512 or CP036346_1_557 or CP036346_1_639

5. O4-succinyl-L-homoserine:hydrogen sulfide S-(3-amino-3-carboxypropyl)transferase (rxn05957_c0), EC 2.5.1.48
   H2S + O-Succinyl-L-homoserine <-> Homocysteine + Succinate  (cytosol)
   Genes: CP036346_1_1098 or CP036346_1_2921 or CP036346_1_511 or CP036346_1_639

6. O4-succinyl-L-homoserine:L-selenocysteine Se-(3-amino-3-carboxypropyl)transferase (rxn03383_c0), EC 2.5.1.48
   Selenocysteine + O-Succinylhomoserine <-> H+ + Succinate + Selenocystathionine  (cytosol)
   Genes: CP036346_1_1098 or CP036346_1_2921 or CP036346_1_511 or CP036346_1_639

7. O-Succinyl-L-homoserine succinate-lyase (adding cysteine) (rxn15395_c0), EC 2.5.1.48
   L-Cysteine + O-Succinyl-L-homoserine <-> H+ + Succinate + (2R)-2-azaniumyl-4-{[(2R)-2-azaniumyl-2-carboxylatoethyl]sulfanyl}butanoate  (cytosol)
   Genes: CP036346_1_1098 or CP036346_1_2921 or CP036346_1_511 or CP036346_1_639

8. L-cystathionine L-homocysteine-lyase (deaminating; pyruvate-forming) (rxn15166_c0), EC 4.4.1.13
   H2O + (2R)-2-azaniumyl-4-{[(2R)-2-azaniumyl-2-carboxylatoethyl]sulfanyl}butanoate -> Pyruvate + NH3 + Homocysteine  (cytosol)
   Genes: CP036346_1_1098 or CP036346_1_1746 or CP036346_1_2921 or CP036346_1_338 or CP036346_1_511 or CP036346_1_512 or CP036346_1_557 or CP036346_1_639

9. 5-Methyltetrahydrofolate:L-homocysteine S-methyltransferase (rxn00693_c0), EC 2.1.1.13
   Homocysteine + 5-Methyltetrahydrofolate -> L-Methionine + Tetrahydrofolate  (cytosol)

10. 5-Methyltetrahydropteroyltri-L-glutamate:L-homocysteine S-methyltransferase (rxn03052_c0), EC 2.1.1.14
   Homocysteine + 5-Methyltetrahydropteroyltri-L-glutamate -> L-Methionine + Tetrahydropteroyltri-L-glutamate  (cytosol)
   Genes: CP036346_1_2011

11. 5-methyltetrahydropteroyltri-L-glutamate:L-selenohomocysteine Se-methyltransferase (rxn16206_c0), EC 2.1.1.14
   5-Methyltetrahydropteroyltri-L-glutamate + Selenohomocysteine <-> Tetrahydropteroyltri-L-glutamate + Selenomethionine  (cytosol)
   Genes: CP036346_1_2011

12. Selenocystathionine L-homocysteine-lyase (deaminating) (rxn03379_c0), EC 4.4.1.13
   H2O + Selenocystathionine -> Pyruvate + NH3 + Selenohomocysteine  (cytosol)
   Genes: CP036346_1_1098 or CP036346_1_1746 or CP036346_1_2921 or CP036346_1_338 or CP036346_1_511 or CP036346_1_512 or CP036346_1_557 or CP036346_1_639

13. O-Acetylhomoserine succinate-lyase (adding cysteine) (rxn03382_c0), EC 2.5.1.48
   Selenocysteine + O-Acetylhomoserine <-> H+ + Acetate + Selenocystathionine  (cytosol)
   Genes: CP036346_1_1098 or CP036346_1_2921 or CP036346_1_511 or CP036346_1_639

14. O-Acetyl-L-homoserine succinate-lyase (adding cysteine) (rxn02302_c0), EC 2.5.1.48
   O-Acetyl-L-homoserine + L-Cysteine <-> H+ + Acetate + Cystathionine  (cytosol)
   Genes: CP036346_1_1098 or CP036346_1_2921 or CP036346_1_511 or CP036346_1_639

15. Cystathionine L-homocysteine-lyase (deaminating) (rxn00950_c0), EC 4.4.1.13
   H2O + Cystathionine -> Pyruvate + NH3 + Homocysteine  (cytosol)
   Genes: CP036346_1_1098 or CP036346_1_1746 or CP036346_1_2921 or CP036346_1_338 or CP036346_1_511 or CP036346_1_512 or CP036346_1_557 or CP036346_1_639

16. O-phosphorylhomoserine:selenocysteine Se-(3-amino-3-carboxypropyl)transferase (rxn06820_c0), EC 2.5.1.48
   Selenocysteine + O-Phosphorylhomoserine <-> Phosphate + H+ + Selenocystathionine  (cytosol)
   Genes: CP036346_1_1098 or CP036346_1_2921 or CP036346_1_511 or CP036346_1_639

17. O-succinylhomoserine lyase (methanethiol) (rxn09948_c0), EC 2.5.1.48
   MTTL + O-Succinyl-L-homoserine -> H+ + L-Methionine + Succinate  (cytosol)
   Genes: CP036346_1_1098 or CP036346_1_2921 or CP036346_1_511 or CP036346_1_639

18. S-Alkyl-L-cysteine alkylthiol-lyase (deaminating) (rxn06282_c0), EC 4.4.1.13
   H2O + H+ + S-Alkyl-L-cysteine -> Pyruvate + NH3 + Alkyl thiol  (cytosol)
   Genes: CP036346_1_1098 or CP036346_1_1746 or CP036346_1_2921 or CP036346_1_338 or CP036346_1_511 or CP036346_1_512 or CP036346_1_557 or CP036346_1_639

19. RS-CH2-CH(NH3+)COO- thiol-lyase (deaminating) (rxn06404_c0), EC 4.4.1.13
   H2O + H+ + S-Aryl-L-cysteine -> Pyruvate + NH3 + RSH  (cytosol)
   Genes: CP036346_1_1098 or CP036346_1_1746 or CP036346_1_2921 or CP036346_1_338 or CP036346_1_511 or CP036346_1_512 or CP036346_1_557 or CP036346_1_639

20. O-phosphorylhomoserine:selenocysteine Se-(3-amino-3-carboxypropyl)transferase (rxn15500_c0), EC 2.5.1.48
   O-Phospho-L-homoserine + Selenocysteine -> Phosphate + Selenocystathionine  (cytosol)
   Genes: CP036346_1_1098 or CP036346_1_2921 or CP036346_1_511 or CP036346_1_639

Genes: CP036346_1_1098, CP036346_1_1656, CP036346_1_1746, CP036346_1_2921, CP036346_1_338, CP036346_1_511, CP036346_1_512, CP036346_1_557, CP036346_1_639, CP036346_1_1076, CP036346_1_2011